Generic genome-scale metabolic model of Homo sapiens (QuantitativeBiology/ai-hackathon-humangem): Xenobiotics metabolism
Organism: Homo sapiens
155 reactions and 106 genes.

- benzo[a]pyrene + H+ + NADPH + O2 -> H2O + NADP+ + Benzo[A]Pyrene-2,3-Oxide in the cytosol. Unspecific Monooxygenase (EC 1.14.14.1), no gene assigned.
- H2O + Benzo[A]Pyrene-2,3-Oxide -> Benzo[A]Pyrene-2,3-Diol in the cytosol. Microsomal Epoxide Hydrolase (EC 3.3.2.9), encoded by EPHX2.
- benzo[a]pyrene + H+ + NADPH + O2 -> H2O + NADP+ + Benzo[A]Pyrene-2,3-Oxide in the endoplasmic reticulum. Unspecific Monooxygenase (EC 1.14.14.1), encoded by CYP3A43 or CYP2D6 or CYP3A5 or CYP2C18 or CYP2E1 or CYP2J2 or CYP1B1 or CYP2C9 or CYP2C8 or CYP1A1 or CYP1A2 or CYP4B1 or CYP3A4 or CYP3A7 or CYP2S1 or CYP4F11 or CYP4Z1 or CYP4F12 or CYP4F8 or CYP2B6 or CYP2F1 or CYP2A13 or CYP2A7 or CYP2A6.
- H2O + Benzo[A]Pyrene-2,3-Oxide -> Benzo[A]Pyrene-2,3-Diol in the endoplasmic reticulum. Microsomal Epoxide Hydrolase (EC 3.3.2.9), encoded by EPHX1.
- H2O + Benzo[A]Pyrene-2,3-Oxide -> Benzo[A]Pyrene-2,3-Diol in the peroxisome. Microsomal Epoxide Hydrolase (EC 3.3.2.9), encoded by EPHX2.
- benzo[a]pyrene-4,5-oxide + H2O -> 2 H+ + Benzo[A]Pyrene-4,5-Diol in the endoplasmic reticulum. Microsomal Epoxide Hydrolase (EC 3.3.2.9), encoded by EPHX1.
- benzo[a]pyrene-4,5-oxide + H2O -> 2 H+ + Benzo[A]Pyrene-4,5-Diol in the peroxisome. Microsomal Epoxide Hydrolase (EC 3.3.2.9), encoded by EPHX2.
- benzo[a]pyrene-9,10-oxide + H2O -> 2 H+ + Benzo[A]Pyrene-9,10-Diol in the endoplasmic reticulum. Microsomal Epoxide Hydrolase (EC 3.3.2.9), encoded by EPHX1.
- benzo[a]pyrene-9,10-oxide + H2O -> 2 H+ + Benzo[A]Pyrene-9,10-Diol in the peroxisome. Microsomal Epoxide Hydrolase (EC 3.3.2.9), encoded by EPHX2.
- 7,12-dimethylbenz[a]anthracene + H+ + NADPH + O2 -> H2O + NADP+ + 7,12-dimethylbenz[a]anthracene 3,4-oxide in the cytosol. Unspecific Monooxygenase (EC 1.14.14.1), encoded by CYP1B1.
- H2O + 7,12-dimethylbenz[a]anthracene 3,4-oxide -> trans-3,4-dihydro-3,4-dihydroxy-7,12-dimethylbenz[a]anthracene in the cytosol. Microsomal Epoxide Hydrolase (EC 3.3.2.9), encoded by EPHX1 or EPHX2.
- H+ + NADPH + O2 + trans-3,4-dihydro-3,4-dihydroxy-7,12-dimethylbenz[a]anthracene -> H2O + NADP+ + (1aalpha,2beta,3alpha,11calpha)-1a,2,3,11c-tetrahydro-6,11-dimethylbenzo[6,7]phenanthro[3,4-b]oxirene-2,3-diol in the cytosol. Unspecific Monooxygenase (EC 1.14.14.1), encoded by CYP1B1 or CYP1A1. PMID 8555413, 8674051.
- 7,12-dimethylbenz[a]anthracene + H+ + NADPH + O2 -> H2O + NADP+ + 7,12-dimethylbenz[a]anthracene 3,4-oxide in the endoplasmic reticulum. Unspecific Monooxygenase (EC 1.14.14.1), encoded by CYP3A43 or CYP2D6 or CYP3A5 or CYP2C18 or CYP2E1 or CYP2J2 or CYP1B1 or CYP2C9 or CYP2C8 or CYP1A1 or CYP1A2 or CYP4B1 or CYP3A4 or CYP3A7 or CYP2S1 or CYP4F11 or CYP4F12 or CYP4F8 or CYP2B6 or CYP2F1 or CYP2A13 or CYP2A7 or CYP2A6.
- H2O + 7,12-dimethylbenz[a]anthracene 3,4-oxide -> trans-3,4-dihydro-3,4-dihydroxy-7,12-dimethylbenz[a]anthracene in the endoplasmic reticulum. Microsomal Epoxide Hydrolase (EC 3.3.2.9), encoded by EPHX1.
- H+ + NADPH + O2 + trans-3,4-dihydro-3,4-dihydroxy-7,12-dimethylbenz[a]anthracene -> H2O + NADP+ + (1aalpha,2beta,3alpha,11calpha)-1a,2,3,11c-tetrahydro-6,11-dimethylbenzo[6,7]phenanthro[3,4-b]oxirene-2,3-diol in the endoplasmic reticulum. Unspecific Monooxygenase (EC 1.14.14.1), encoded by CYP3A43 or CYP2D6 or CYP3A5 or CYP2E1 or CYP2J2 or CYP1B1 or CYP2C9 or CYP2C8 or CYP1A1 or CYP1A2 or CYP4B1 or CYP3A4 or CYP3A7 or CYP2S1 or CYP4F11 or CYP4Z1 or CYP4F12 or CYP4F8 or CYP2B6 or CYP2F1 or CYP2A13 or CYP2A7 or CYP2A6.
- H2O + 7,12-dimethylbenz[a]anthracene 3,4-oxide -> trans-3,4-dihydro-3,4-dihydroxy-7,12-dimethylbenz[a]anthracene in the peroxisome. Microsomal Epoxide Hydrolase (EC 3.3.2.9), encoded by EPHX2.
- H+ + NADPH + O2 + Dibenzo[A,L]Pyrene -> H2O + NADP+ + Dibenzo[A,L]Pyrene-11,12-Epoxide in the cytosol. Unspecific Monooxygenase (EC 1.14.14.1), no gene assigned.
- H2O + Dibenzo[A,L]Pyrene-11,12-Epoxide -> Dibenzo[A,L]Pyrene-11,12-Diol in the cytosol. Microsomal Epoxide Hydrolase (EC 3.3.2.9), encoded by EPHX2.
- NADPH + O2 + Dibenzo[A,L]Pyrene-11,12-Diol -> H+ + H2O + NADP+ + Dibenzo[A,L]Pyrene-11,12-Diol-13,14-Epoxide in the cytosol. Unspecific Monooxygenase (EC 1.14.14.1), no gene assigned.
- H+ + NADPH + O2 + Dibenzo[A,L]Pyrene -> H2O + NADP+ + Dibenzo[A,L]Pyrene-11,12-Epoxide in the endoplasmic reticulum. Unspecific Monooxygenase (EC 1.14.14.1), encoded by CYP3A43 or CYP2D6 or CYP3A5 or CYP2C18 or CYP2E1 or CYP2J2 or CYP1B1 or CYP2C9 or CYP2C8 or CYP1A1 or CYP1A2 or CYP4B1 or CYP3A4 or CYP3A7 or CYP2S1 or CYP4F11 or CYP4Z1 or CYP4F12 or CYP4F8 or CYP2B6 or CYP2F1 or CYP2A13 or CYP2A7 or CYP2A6.
- H2O + Dibenzo[A,L]Pyrene-11,12-Epoxide -> Dibenzo[A,L]Pyrene-11,12-Diol in the endoplasmic reticulum. Microsomal Epoxide Hydrolase (EC 3.3.2.9), encoded by EPHX1.
- NADPH + O2 + Dibenzo[A,L]Pyrene-11,12-Diol -> H+ + H2O + NADP+ + Dibenzo[A,L]Pyrene-11,12-Diol-13,14-Epoxide in the endoplasmic reticulum. Unspecific Monooxygenase (EC 1.14.14.1), encoded by CYP3A43 or CYP2D6 or CYP3A5 or CYP2C18 or CYP2E1 or CYP2J2 or CYP1B1 or CYP2C9 or CYP2C8 or CYP1A1 or CYP1A2 or CYP4B1 or CYP3A4 or CYP3A7 or CYP2S1 or CYP4F11 or CYP4Z1 or CYP4F12 or CYP4F8 or CYP2B6 or CYP2F1 or CYP2A13 or CYP2A7 or CYP2A6.
- H2O + Dibenzo[A,L]Pyrene-11,12-Epoxide -> Dibenzo[A,L]Pyrene-11,12-Diol in the peroxisome. Microsomal Epoxide Hydrolase (EC 3.3.2.9), encoded by EPHX2.
- H2O + hypochlorite <-> chloride + H+ + H2O2 in the cytosol. chloride:hydrogen-peroxide oxidoreductase (hypochlorite-forming) (EC 1.11.1.7), encoded by PRDX6 or EPX or LPO. PMID 10753880.
- H+ + hypochlorite + nitrite <-> H2O + nitryl-chloride in the cytosol. peroxidase (hypochlorite) (EC 1.11.1.7), encoded by EPX or PXDN or LPO. PMID 9450756.
- benzo[a]pyrene + H+ + NADPH + O2 -> benzo[a]pyrene-9,10-oxide + H2O + NADP+ in the cytosol. Benzpyrene, NADPH:oxygen oxidoreductase (RH-hydroxylating or -epoxidizing) (EC 1.14.14.1), encoded by CYP3A43 or CYP3A5 or CYP2C18 or CYP1B1 or CYP2C9 or CYP2C8 or CYP1A1 or CYP3A4 or CYP3A7 or CYP2C19.
- benzo[a]pyrene-9,10-oxide + H2O -> 2 H+ + Benzo[A]Pyrene-9,10-Diol in the cytosol. Microsomal Epoxide Hydrolase (EC 3.3.2.9), encoded by EPHX2.
- benzo[a]pyrene-9,10-oxide -> 9-hydroxybenzo[a]pyrene in the cytosol. benzo[a]pyrene-9,10-oxide to 9-hydroxybenzo[a]pyrene conversion, no gene assigned.
- 9-hydroxybenzo[a]pyrene + H+ + NADPH + O2 -> 9-hydroxybenzo[a]pyrene-4,5-oxide + H2O + NADP+ in the cytosol. cytochrome P450 (9-hydroxybenzo[a]pyrene) (EC 1.14.14.1), encoded by CYP3A43 or CYP3A5 or CYP2C18 or CYP1B1 or CYP2C9 or CYP2C8 or CYP1A1 or CYP3A4 or CYP3A7 or CYP2C19.
- benzo[a]pyrene + H+ + NADPH + O2 -> benzo[a]pyrene-7,8-oxide + H2O + NADP+ in the cytosol. Benzpyrene,NADPH:oxygen oxidoreductase (RH-hydroxylating or -epoxidizing) (EC 1.14.14.1), encoded by CYP3A43 or CYP3A5 or CYP2C18 or CYP1B1 or CYP2C9 or CYP2C8 or CYP1A1 or CYP3A4 or CYP3A7 or CYP2C19.
- benzo[a]pyrene-7,8-oxide + H2O <-> benzo[a]pyrene-7,8-diol in the cytosol. benzo[a]pyrene-7,8-oxide hydrolase (EC 3.3.2.9), encoded by EPHX1.
- benzo[a]pyrene-7,8-diol + GSH + H+ -> 7,8-dihydro-7-hydroxy-8-S-glutathionyl-benzo[a]pyrene + H2O in the cytosol. 7,8-dihydro-7-hydroxy-8-S-glutathionyl-benzo[a]pyrene hydrolase (EC 2.5.1.18), encoded by MGST1 or GSTO2 or GSTP1 or MGST2 or GSTM1 or GSTM5 or GSTM3 or MGST3 or GSTO1 or GSTM4 or GSTA4 or GSTA3 or GSTA5 or GSTK1 or GSTM2 or GSTA1 or GSTA2.
- benzo[a]pyrene-7,8-diol + H+ + NADPH + O2 -> benzo[a]pyrene-7,8-dihydrodiol-9,10-oxide + H2O + NADP+ in the cytosol. cytochrome P450 (benzo[a]pyrene-7,8-diol) (EC 1.14.14.1), encoded by CYP3A43 or CYP3A5 or CYP2C18 or CYP1B1 or CYP2C9 or CYP2C8 or CYP1A1 or CYP3A4 or CYP3A7 or CYP2C19.
- benzo[a]pyrene + H+ + NADPH + O2 -> benzo[a]pyrene-4,5-oxide + H2O + NADP+ in the cytosol. benzpyrene,NADPH:oxygen oxidoreductase (RH-hydroxylating or -epoxidizing) (EC 1.14.14.1), encoded by CYP3A43 or CYP3A5 or CYP2C18 or CYP1B1 or CYP2C9 or CYP2C8 or CYP1A1 or CYP3A4 or CYP3A7 or CYP2C19.
- benzo[a]pyrene-4,5-oxide + H2O -> 2 H+ + Benzo[A]Pyrene-4,5-Diol in the cytosol. Microsomal Epoxide Hydrolase (EC 3.3.2.9), encoded by EPHX2.
- 4,5-dihydro-4-hydroxy-5-S-glutathionyl-benzo[a]pyrene <-> benzo[a]pyrene-4,5-oxide + GSH + H+ in the cytosol. glutathione transferase (EC 2.5.1.18), encoded by MGST1 or GSTO2 or GSTP1 or MGST2 or GSTM1 or GSTM5 or GSTM3 or MGST3 or GSTO1 or GSTM4 or GSTA4 or GSTA3 or GSTA5 or GSTK1 or GSTM2 or GSTA1 or GSTA2.
- (1R,2S)-naphthalene 1,2-oxide + GSH -> (1R)-hydroxy-(2R)-glutathionyl-1,2-dihydronaphthalene + H+ in the cytosol. glutathione transferase (EC 2.5.1.18), encoded by MGST1 or GSTO2 or GSTP1 or MGST2 or GSTM1 or GSTM5 or GSTM3 or MGST3 or GSTO1 or GSTM4 or GSTA4 or GSTA3 or GSTA5 or GSTK1 or GSTM2 or GSTA1 or GSTA2.
- (1S,2R)-naphthalene 1,2-oxide + GSH -> (1S)-hydroxy-(2S)-glutathionyl-1,2-dihydronaphthalene + H+ in the cytosol. glutathione transferase (EC 2.5.1.18), encoded by MGST1 or GSTO2 or GSTP1 or MGST2 or GSTM1 or GSTM5 or GSTM3 or MGST3 or GSTO1 or GSTM4 or GSTA4 or GSTA3 or GSTA5 or GSTK1 or GSTM2 or GSTA1 or GSTA2.
- aflatoxin B1-exo-8,9-epoxide + GSH + H+ -> aflatoxin B1-exo-8,9-epoxide-GSH in the cytosol. glutathione-S-transferase (EC 2.5.1.18), encoded by MGST1 or GSTO2 or GSTP1 or MGST2 or GSTM1 or GSTM5 or GSTM3 or MGST3 or GSTO1 or GSTM4 or GSTA4 or GSTA3 or GSTA5 or GSTK1 or GSTM2 or GSTA1 or GSTA2.
- GSH + trichloroethene -> chloride + H+ + S-(1,2-dichlorovinyl)glutathione in the cytosol. trichloroethene:glutathione S-(1,2-dichlorovinyl)transferase (EC 2.5.1.18), encoded by MGST1 or GSTO2 or GSTP1 or MGST2 or GSTM1 or GSTM5 or GSTM3 or MGST3 or GSTO1 or GSTM4 or GSTA4 or GSTA3 or GSTA5 or GSTK1 or GSTM2 or GSTA1 or GSTA2.
- bromobenzene-3,4-oxide + GSH + H+ -> 3,4-dihydro-3-hydroxy-4-S-glutathionyl bromobenzene in the cytosol. glutathione transferase (bromobenzene-3,4-oxide) (EC 2.5.1.18), encoded by MGST1 or GSTO2 or GSTP1 or MGST2 or GSTM1 or GSTM5 or GSTM3 or MGST3 or GSTO1 or GSTM4 or GSTA4 or GSTA3 or GSTA5 or GSTK1 or GSTM2 or GSTA1 or GSTA2.
- bromobenzene-2,3-oxide + GSH + H+ -> 2,3-dihydro-2-S-glutathionyl-3-hydroxy bromobenzene in the cytosol. glutathione transferase (bromobenzene-2,3-oxide) (EC 2.5.1.18), encoded by MGST1 or GSTO2 or GSTP1 or MGST2 or GSTM1 or GSTM5 or GSTM3 or MGST3 or GSTO1 or GSTM4 or GSTA4 or GSTA3 or GSTA5 or GSTK1 or GSTM2 or GSTA1 or GSTA2.
- 1-nitronaphthalene-5,6-oxide + GSH + H+ -> 1-nitro-5-hydroxy-6-glutathionyl-5,6-dihydronaphthalene in the cytosol. glutathione transferase (EC 2.5.1.18), encoded by MGST1 or GSTO2 or GSTP1 or MGST2 or GSTM1 or GSTM5 or GSTM3 or MGST3 or GSTO1 or GSTM4 or GSTA4 or GSTA3 or GSTA5 or GSTK1 or GSTM2 or GSTA1 or GSTA2.
- 1-nitronaphthalene-5,6-oxide + GSH + H+ -> 1-nitro-5-glutathionyl-6-hydroxy-5,6-dihydronaphthalene in the cytosol. glutathione transferase (EC 2.5.1.18), encoded by MGST1 or GSTO2 or GSTP1 or MGST2 or GSTM1 or GSTM5 or GSTM3 or MGST3 or GSTO1 or GSTM4 or GSTA4 or GSTA3 or GSTA5 or GSTK1 or GSTM2 or GSTA1 or GSTA2.
- 1-nitronaphthalene-7,8-oxide + GSH + H+ -> 1-nitro-7-hydroxy-8-glutathionyl-7,8-dihydronaphthalene in the cytosol. glutathione transferase (EC 2.5.1.18), encoded by MGST1 or GSTO2 or GSTP1 or MGST2 or GSTM1 or GSTM5 or GSTM3 or MGST3 or GSTO1 or GSTM4 or GSTA4 or GSTA3 or GSTA5 or GSTK1 or GSTM2 or GSTA1 or GSTA2.
- 1-nitronaphthalene-7,8-oxide + GSH + H+ -> 1-nitro-7-glutathionyl-8-hydroxy-7,8-dihydronaphthalene in the cytosol. glutathione transferase (EC 2.5.1.18), encoded by MGST1 or GSTO2 or GSTP1 or MGST2 or GSTM1 or GSTM5 or GSTM3 or MGST3 or GSTO1 or GSTM4 or GSTA4 or GSTA3 or GSTA5 or GSTK1 or GSTM2 or GSTA1 or GSTA2.
- 2,2-dichloroacetaldehyde + GSH + H+ -> S-(2,2-dichloro-1-hydroxy)ethyl glutathione in the cytosol. glutathione transferase (2,2-dichloroacetaldehyde) (EC 2.5.1.18), encoded by MGST1 or GSTO2 or GSTP1 or MGST2 or GSTM1 or GSTM5 or GSTM3 or MGST3 or GSTO1 or GSTM4 or GSTA4 or GSTA3 or GSTA5 or GSTK1 or GSTM2 or GSTA1 or GSTA2.
- 1,1-dichloroethylene epoxide + GSH -> 2-(S-glutathionyl)acetyl chloride + chloride + H+ in the cytosol. glutathione transferase (EC 2.5.1.18), encoded by MGST1 or GSTO2 or GSTP1 or MGST2 or GSTM1 or GSTM5 or GSTM3 or MGST3 or GSTO1 or GSTM4 or GSTA4 or GSTA3 or GSTA5 or GSTK1 or GSTM2 or GSTA1 or GSTA2.
- 2-(S-glutathionyl)acetyl chloride + GSH -> 2-(S-glutathionyl)acetyl glutathione + chloride + H+ in the cytosol. glutathione transferase (EC 2.5.1.18), encoded by MGST1 or GSTO2 or GSTP1 or MGST2 or GSTM1 or GSTM5 or GSTM3 or MGST3 or GSTO1 or GSTM4 or GSTA4 or GSTA3 or GSTA5 or GSTK1 or GSTM2 or GSTA1 or GSTA2.
- 2-(S-glutathionyl)acetyl glutathione + H2O -> 2-S-glutathionyl acetate + GSH in the cytosol. 2-(S-glutathionyl)acetyl glutathione hydrolysis, no gene assigned.
- chloroacetyl chloride + GSH -> chloride + H+ + S-(2-chloroacetyl)glutathione in the cytosol. chloroacetyl-chloride:glutathione S-chloroacetyltransferase (EC 2.5.1.18), encoded by MGST1 or GSTO2 or GSTP1 or MGST2 or GSTM1 or GSTM5 or GSTM3 or MGST3 or GSTO1 or GSTM4 or GSTA4 or GSTA3 or GSTA5 or GSTK1 or GSTM2 or GSTA1 or GSTA2.
- 2-bromoacetaldehyde + GSH -> 2 H+ + bromide + S-(formylmethyl)glutathione in the cytosol. 2-bromoacetaldehyde:glutathione S-(formylmethyl)transferase (EC 2.5.1.18), encoded by MGST1 or GSTO2 or GSTP1 or MGST2 or GSTM1 or GSTM5 or GSTM3 or MGST3 or GSTO1 or GSTM4 or GSTA4 or GSTA3 or GSTA5 or GSTK1 or GSTM2 or GSTA1 or GSTA2.
- 3 H+ + S-(formylmethyl)glutathione -> S-(2-hydroxyethyl)glutathione in the cytosol. S-(formylmethyl)glutathione to S-(2-hydroxyethyl)glutathione conversion, no gene assigned.
- 1,2-dibromoethane + GSH -> glutathione episulfonium ion + 2 H+ + 2 bromide in the cytosol. 1,2-dibromoethane:glutathione ethylenetransferase (episulfonium-forming) (EC 2.5.1.18), encoded by MGST1 or GSTO2 or GSTP1 or MGST2 or GSTT2B or GSTM1 or GSTM5 or GSTM3 or MGST3 or GSTO1 or GSTM4 or GSTA4 or GSTA3 or GSTA5 or GSTK1 or GSTM2 or GSTA1 or GSTA2.
- glutathione episulfonium ion + H2O -> S-(2-hydroxyethyl)glutathione in the cytosol. glutathione episulfonium ion hydrolysis, no gene assigned.
- 2-(S-glutathionyl)acetyl chloride + H2O -> 2-S-glutathionyl acetate + chloride + H+ in the cytosol. 2-(S-glutathionyl)acetyl chloride hydrolysis, no gene assigned.
- H+ + NADPH + naphthalene + O2 -> (1R,2S)-naphthalene 1,2-oxide + H2O + NADP+ in the cytosol. naphthalene, NADPH:oxygen oxidoreductase (RH-hydroxylating or -epoxidizing) (EC 1.14.14.1), encoded by CYP3A43 or CYP3A5 or CYP2C18 or CYP1B1 or CYP2C9 or CYP2C8 or CYP1A1 or CYP3A4 or CYP3A7 or CYP2C19.
- (1R,2S)-naphthalene 1,2-oxide + H2O -> 1,2-dihydronaphthalene-1,2-diol in the cytosol. (1R,2S)-naphthalene 1,2-oxide hydrolase (EC 3.3.2.9), encoded by EPHX1.
- 1,2-dihydronaphthalene-1,2-diol + NADP+ -> H+ + NADPH + naphthalene-1,2-diol in the cytosol. 1,2-Dihydronaphthalene-1,2-diol dehydrogenase (EC 1.3.1.20), encoded by DHDH or AKR1C2 or AKR1C1 or AKR1C3 or AKR1C4.
- naphthalene-1,2-diol -> 1,2-naphthoquinone + 2 H+ in the cytosol. naphthalene-1,2-diol to 1,2-naphthoquinone conversion, no gene assigned.
- 1,2-dihydronaphthalene-1,2-diol + H+ + NADPH + O2 -> 1,2-dihydroxy-3,4-epoxy-1,2,3,4-tetrahydronaphthalene + H2O + NADP+ in the cytosol. 1,2-dihydronaphthalene-1,2-diol hydroxylation, no gene assigned.
- (1R,2S)-naphthalene 1,2-oxide -> 1-naphthol in the cytosol. (1R,2S)-naphthalene 1,2-oxide to 1-naphthol conversion, no gene assigned.
- 1-naphthol + H+ + NADPH + O2 -> 1,4-dihydroxynaphthalene + H2O + NADP+ in the cytosol. 1-naphthol hydroxylation, no gene assigned.
- 1,4-dihydroxynaphthalene -> 1,4-naphthoquinone + 2 H+ in the cytosol. 1,4-dihydroxynaphthalene to 1,4-naphthoquinone conversion, no gene assigned.
- (1R,2S)-naphthalene 1,2-oxide -> 2-naphthol in the cytosol. (1R,2S)-naphthalene 1,2-oxide to 2-naphthol conversion, no gene assigned.
- 2-naphthol + H+ + NADPH + O2 -> H2O + NADP+ + naphthalene-1,2-diol in the cytosol. beta-Naphthol, NADPH:oxygen oxidoreductase (RH-hydroxylating or -epoxidizing), no gene assigned.
- H+ + NADPH + naphthalene + O2 -> (1S,2R)-naphthalene 1,2-oxide + H2O + NADP+ in the cytosol. Naphthalene, NADPH:oxygen oxidoreductase (RH-hydroxylating or -epoxidizing) (EC 1.14.14.1), encoded by CYP3A43 or CYP3A5 or CYP2C18 or CYP1B1 or CYP2C9 or CYP2C8 or CYP1A1 or CYP3A4 or CYP3A7 or CYP2C19.
- (1S,2R)-naphthalene 1,2-oxide + H2O -> 1,2-dihydronaphthalene-1,2-diol in the cytosol. (1S,2R)-naphthalene 1,2-oxide hydrolase (EC 3.3.2.9), encoded by EPHX1.
- (1S,2R)-naphthalene 1,2-oxide -> 1-naphthol in the cytosol. (1S,2R)-naphthalene 1,2-oxide to 1-naphthol conversion, no gene assigned.
- (1S,2R)-naphthalene 1,2-oxide -> 2-naphthol in the cytosol. (1S,2R)-naphthalene 1,2-oxide to 2-naphthol conversion, no gene assigned.
- aflatoxin B1 + H+ + NADPH + O2 -> aflatoxin Q1 + H2O + NADP+ in the cytosol. unspecific monooxygenase (aflatoxin B1) (EC 1.14.14.1), encoded by CYP3A43 or CYP3A5 or CYP2C18 or CYP1B1 or CYP2C9 or CYP2C8 or CYP1A1 or CYP3A4 or CYP3A7 or CYP2C19.
- aflatoxin B1 + H+ + NADPH + O2 -> aflatoxin M1 + H2O + NADP+ in the cytosol. cytochrome P450 (aflatoxin B1) (EC 1.14.14.1), encoded by CYP1A2.
- aflatoxin M1 + H+ + NADPH + O2 <-> aflatoxin M1-8,9-epoxide + H2O + NADP+ in the cytosol. unspecific monooxygenase (aflatoxin M1) (EC 1.14.14.1), encoded by CYP3A43 or CYP3A5 or CYP1B1 or CYP2C9 or CYP2C8 or CYP1A1 or CYP3A4 or CYP3A7 or CYP2C19.
- aflatoxin B1 + H+ + NADPH + O2 -> aflatoxin B1-endo-8,9-epoxide + H2O + NADP+ in the cytosol. cytochrome P450 (aflatoxin B1) (EC 1.14.14.1), encoded by CYP1A2.
- aflatoxin B1 + H+ + NADPH + O2 -> aflatoxin B1-exo-8,9-epoxide + H2O + NADP+ in the cytosol. unspecific monooxygenase (aflatoxin B1) (EC 1.14.14.1), encoded by CYP3A43 or CYP3A5 or CYP1B1 or CYP2C9 or CYP2C8 or CYP1A1 or CYP3A4 or CYP3A7 or CYP2C19.
- aflatoxin B1-exo-8,9-epoxide + H2O -> aflatoxin B1 diol in the cytosol. epoxide hydrolase (EC 3.3.2.9), encoded by EPHX1.
- aflatoxin B1 diol -> aflatoxin B1 dialdehyde + H+ in the cytosol. aflatoxin B1 diol to aflatoxin B1 dialdehyde conversion, no gene assigned.
- aflatoxin B1 dialdehyde + 2 H+ -> 1,2,3,4-tetrahydro-alpha,7-dihydroxy-beta-(hydroxymethyl)-9-methoxy-3,4-dioxocyclopenta[c][1]benzopyran-6-propanal in the cytosol. D-arabinitol 4-dehydrogenase (aflatoxin B1 dialdehyde) (EC 1.1.1.11), encoded by AKR7A2 or AKR7A3.
- 1,2,3,4-tetrahydro-alpha,7-dihydroxy-beta-(hydroxymethyl)-9-methoxy-3,4-dioxocyclopenta[c][1]benzopyran-6-propanal + 3 H+ -> 6-[2,3-dihydroxy-1-(hydroxymethyl)propyl]-1,2-dihydro-7-hydroxy-9-methoxy-cyclopenta[c][1]benzopyran-3,4-dione in the cytosol. D-arabinitol 4-dehydrogenase (EC 1.1.1.11), encoded by AKR7A2 or AKR7A3.
- aflatoxin B1 dialdehyde + 2 H+ -> alpha-(1,2-dihydroxyethyl)-1,2,3,4-tetrahydro-7-hydroxy-9-methoxy-3,4-dioxocyclopenta[c][1]benzopyran-6-acetaldehyde in the cytosol. D-arabinitol 4-dehydrogenase (aflatoxin B1 dialdehyde) (EC 1.1.1.11), encoded by AKR7A2 or AKR7A3.
- alpha-(1,2-dihydroxyethyl)-1,2,3,4-tetrahydro-7-hydroxy-9-methoxy-3,4-dioxocyclopenta[c][1]benzopyran-6-acetaldehyde + 3 H+ -> 6-[2,3-dihydroxy-1-(hydroxymethyl)propyl]-1,2-dihydro-7-hydroxy-9-methoxy-cyclopenta[c][1]benzopyran-3,4-dione in the cytosol. D-arabinitol 4-dehydrogenase (EC 1.1.1.11), encoded by AKR7A2 or AKR7A3.
- H+ + NADPH + O2 + trichloroethene -> H2O + NADP+ + TAG epoxide in the cytosol. trichloroethene, NADPH:oxygen oxidoreductase (RH-hydroxylating or -epoxidizing) (EC 1.14.14.1), encoded by CYP3A43 or CYP3A5 or CYP2C18 or CYP1B1 or CYP2C9 or CYP2C8 or CYP1A1 or CYP3A4 or CYP3A7 or CYP2C19.
- TAG epoxide -> dichloroacetyl chloride in the cytosol. TAG epoxide to dichloroacetyl chloride conversion, no gene assigned.
- dichloroacetyl chloride + 2 NADPH + O2 -> chloride + dichloroacetate + H2O + 2 NADP+ in the cytosol. dichloroacetyl chloride hydroxylation, no gene assigned.
- H+ + NADPH + O2 + trichloroethene -> chloral + H2O + NADP+ in the cytosol. trichloroethene, NADPH:oxygen oxidoreductase (RH-hydroxylating or -epoxidizing) (EC 1.14.14.1), encoded by CYP3A43 or CYP3A5 or CYP2C18 or CYP1B1 or CYP2C9 or CYP2C8 or CYP1A1 or CYP3A4 or CYP3A7 or CYP2C19.
- chloral + H2O -> chloral hydrate in the cytosol. chloral hydrolysis, no gene assigned.
- chloral hydrate + NAD+ -> 2 H+ + NADH + trichloroacetate in the cytosol. Chloral:NAD(P)+ oxidoreductase (EC 1.2.1.5), encoded by ALDH3B1 or ALDH3A1 or ALDH3B2 or ALDH1A3.
- NADPH + trichloroacetate -> chloride + dichloroacetate + NADP+ in the cytosol. trichloroacetate reduction, no gene assigned.
- chloral hydrate + H+ + NADH -> H2O + NAD+ + trichloroethanol in the cytosol. trichloroethanol:NAD+ oxidoreductase (EC 1.1.1.1), encoded by ADH6 or ADH1A or ADH7 or ADH5 or ADH4 or ADH1C.
- H+ + 2 NADPH + 2 O2 + trichloroethanol -> 3 H2O + 2 NADP+ + trichloroacetate in the cytosol. trichloroethanol, NADPH:oxygen oxidoreductase (RH-hydroxylating or -epoxidizing) (EC 1.14.14.1), encoded by CYP3A43 or CYP3A5 or CYP2C18 or CYP1B1 or CYP2C9 or CYP2C8 or CYP1A1 or CYP3A4 or CYP3A7 or CYP2C19.
- trichloroethanol + UDP-glucuronate -> H+ + trichloroethanol glucuronide + UDP in the cytosol. UDP-glucuronate beta-D-glucuronosyltransferase (EC 2.4.1.17), encoded by UGT2B10 or UGT2A3 or UGT2B28 or UGT3A1 or UGT2B4 or UGT1A6 or UGT3A2 or UGT2B7 or UGT2A1 or UGT2B15 or UGT2B17 or UGT2B11 or UGT1A5 or UGT1A9 or UGT1A1 or UGT1A8 or UGT1A10 or UGT1A3 or UGT1A7 or UGT1A4.
- bromobenzene + H+ + NADPH + O2 -> bromobenzene-3,4-oxide + H2O + NADP+ in the cytosol. bromobenzene, NADPH:oxygen oxidoreductase (RH-hydroxylating or -epoxidizing) (EC 1.14.14.1), encoded by CYP3A43 or CYP3A5 or CYP2C18 or CYP1B1 or CYP2C9 or CYP2C8 or CYP1A1 or CYP3A4 or CYP3A7 or CYP2C19.
- bromobenzene-3,4-oxide + H2O -> bromobenzene-3,4-dihydrodiol in the cytosol. bromobenzene-3,4-oxide hydrolase (EC 3.3.2.9), encoded by EPHX1.
- bromobenzene-3,4-dihydrodiol -> 4-bromocatechol + 2 H+ in the cytosol. bromobenzene-3,4-dihydrodiol to 4-bromocatechol conversion, no gene assigned.
- 4-bromocatechol -> 4-bromo-3,5-cyclohexadiene-1,2-dione + 2 H+ in the cytosol. 4-bromocatechol to 4-bromo-3,5-cyclohexadiene-1,2-dione conversion, no gene assigned.
- bromobenzene-3,4-oxide -> 4-bromophenol in the cytosol. bromobenzene-3,4-oxide to 4-bromophenol conversion, no gene assigned. PMID 6144485.
- 4-bromophenol + H+ + NADPH + O2 -> 4-bromophenol-2,3-epoxide + H2O + NADP+ in the cytosol. 4-bromophenol, NADPH:oxygen oxidoreductase (RH-hydroxylating or -epoxidizing) (EC 1.14.14.1), encoded by CYP2E1.
- 4-bromophenol-2,3-epoxide -> 4-bromocatechol in the cytosol. 4-bromophenol-2,3-epoxide to 4-bromocatechol conversion, no gene assigned. PMID 6145555.
- bromobenzene + H+ + NADPH + O2 <-> bromobenzene-2,3-oxide + H2O + NADP+ in the cytosol. bromobenzene, NADPH:oxygen oxidoreductase (RH-hydroxylating or -epoxidizing) (EC 1.14.14.1), encoded by CYP3A43 or CYP3A5 or CYP2C18 or CYP1B1 or CYP2C9 or CYP2C8 or CYP1A1 or CYP3A4 or CYP3A7 or CYP2C19.
- 2-bromophenol <-> bromobenzene-2,3-oxide in the cytosol. 2-bromophenol to bromobenzene-2,3-oxide conversion, no gene assigned.
- bromobenzene-2,3-oxide + H2O -> bromobenzene-2,3-dihydrodiol in the cytosol. bromobenzene-2,3-oxide hydrolase (EC 3.3.2.9), encoded by EPHX1.
- 7,12-dimethylbenz[a]anthracene + H+ + NADPH + O2 -> 7-hydroxymethyl-12-methylbenz[a]anthracene + H2O + NADP+ in the cytosol. unspecific monooxygenase (7,12-dimethylbenz[a]anthracene) (EC 1.14.14.1), encoded by CYP3A43 or CYP3A5 or CYP1B1 or CYP2C9 or CYP2C8 or CYP1A1 or CYP3A4 or CYP3A7 or CYP2C19.
- 7-hydroxymethyl-12-methylbenz[a]anthracene + PAPS -> 7-hydroxymethyl-12-methylbenz[a]anthracene sulfate + PAP in the cytosol. sulfotransferase (EC 2.8.2.14), encoded by SULT2A1.
- 7,12-dimethylbenz[a]anthracene + H+ + NADPH + O2 -> 7,12-dimethylbenz[a]anthracene 5,6-oxide + H2O + NADP+ in the cytosol. unspecific monooxygenase (7,12-dimethylbenz[a]anthracene) (EC 1.14.14.1), encoded by CYP3A43 or CYP3A5 or CYP2C18 or CYP1B1 or CYP2C9 or CYP2C8 or CYP1A1 or CYP3A4 or CYP3A7 or CYP2C19.
- 7,12-dimethylbenz[a]anthracene 5,6-oxide + H2O -> trans-5,6-dihydro-5,6-dihydroxy-7,12-dimethylbenz[a]anthracene in the cytosol. microsomal epoxide hydrolase (EC 3.3.2.9), encoded by EPHX1.
- 4-(n-nitrosomethylamino)-1-(3-pyridyl)-1-butanone + H+ + NADPH -> 4-(methylnitrosamino)-1-(3-pyridyl)-1-butanol + NADP+ in the cytosol. carbonyl reductase (EC 1.1.1.146, 1.1.1.184, 1.3.1.20), encoded by DHDH or AKR1C2 or CBR1 or CBR3 or AKR1C1 or AKR1C3 or AKR1C4.
- 4-(methylnitrosamino)-1-(3-pyridyl)-1-butanol + H+ + NADPH + O2 -> 1-(methylnitrosoamino)-4-(3-pyridinyl)-1,4-butanediol + H2O + NADP+ in the cytosol. cytochrome P450 (4-(methylnitrosamino)-1-(3-pyridyl)-1-butanol) (EC 1.14.14.1), encoded by CYP2A13.
- 1-(methylnitrosoamino)-4-(3-pyridinyl)-1,4-butanediol -> 5-(3-pyridyl)-2-hydroxytetrahydrofuran + N-nitrosomethanamine in the cytosol. 1-(methylnitrosoamino)-4-(3... to 5-(3-pyridyl)-2-hydroxytetrahyd... conversion, no gene assigned.
- 5-(3-pyridyl)-2-hydroxytetrahydrofuran + NADPH + O2 -> gamma-hydroxy-3-pyridinebutanoate + H2O + NADP+ in the cytosol. 5-(3-pyridyl)-2-hydroxytetrahydrofuran hydroxylation, no gene assigned.
- 4-(methylnitrosamino)-1-(3-pyridyl)-1-butanol + H+ + NADPH + O2 -> alpha-[3-[(hydroxymethyl)nitrosoamino]propyl]-3-pyridinemethanol + H2O + NADP+ in the cytosol. cytochrome P450 (4-(methylnitrosamino)-1-(3-pyridyl)-1-butanol) (EC 1.14.14.1), encoded by CYP2A13.
- alpha-[3-[(hydroxymethyl)nitrosoamino]propyl]-3-pyridinemethanol -> alpha-[3-(nitrosoamino)propyl]-3-pyridinemethanol + formaldehyde in the cytosol. alpha-[3-[(hydroxymethyl)nitros... to alpha-[3-(nitrosoamino)propyl]... conversion, no gene assigned.
- alpha-[3-(nitrosoamino)propyl]-3-pyridinemethanol -> 1-(3-pyridinyl)-1,4-butanediol + nitrogen in the cytosol. alpha-[3-(nitrosoamino)propyl]... to 1-(3-pyridinyl)-1,4-butanediol conversion, no gene assigned.
- 1-(3-pyridinyl)-1,4-butanediol + NADPH + O2 -> gamma-hydroxy-3-pyridinebutanoate + 2 H+ + H2O + NADP+ in the cytosol. 1-(3-pyridinyl)-1,4-butanediol hydroxylation, no gene assigned.
- 4-(methylnitrosamino)-1-(3-pyridyl)-1-butanol + UDP-glucuronate -> 4-(methylnitrosamino)-1-(3-pyridyl)-1-butanol glucuronide + UDP in the cytosol. glucuronosyltransferase (4-(methylnitrosamino)-1-(3-pyridyl)-1-butanol) (EC 2.4.1.17), encoded by UGT2B10 or UGT2A3 or UGT2B28 or UGT3A1 or UGT2B4 or UGT1A6 or UGT3A2 or UGT2B7 or UGT2A1 or UGT2B15 or UGT2B17 or UGT2B11 or UGT1A5 or UGT1A9 or UGT1A1 or UGT1A8 or UGT1A10 or UGT1A3 or UGT1A7 or UGT1A4.
- 4-(methylnitrosamino)-1-(3-pyridyl)-1-butanol + UDP-glucuronate -> NNAL-N-glucuronide + UDP in the cytosol. glucuronosyltransferase (4-(methylnitrosamino)-1-(3-pyridyl)-1-butanol) (EC 2.4.1.17), encoded by UGT2B10 or UGT2A3 or UGT2B28 or UGT3A1 or UGT2B4 or UGT1A6 or UGT3A2 or UGT2B7 or UGT2A1 or UGT2B15 or UGT2B17 or UGT2B11 or UGT1A5 or UGT1A9 or UGT1A1 or UGT1A8 or UGT1A10 or UGT1A3 or UGT1A7 or UGT1A4.
- 4-(methylnitrosamino)-1-(3-pyridyl)-1-butanol + H+ + NADPH + O2 -> 4-(methylnitrosamino)-1-(3-pyridyl-N-oxide)-1-butanol + H2O + NADP+ in the cytosol. 4-(methylnitrosamino)-1-(3-pyridyl)-1-butanol hydroxylation, no gene assigned.
- 4-(n-nitrosomethylamino)-1-(3-pyridyl)-1-butanone + H+ + NADPH + O2 -> 4-[(hydroxymethyl)nitrosoamino]-1-(3-pyridinyl)-1-butanone + H2O + NADP+ in the cytosol. unspecific monooxygenase (4-(n-nitrosomethylamino)-1-(3-pyridyl)-1-butanone) (EC 1.14.14.1), encoded by CYP3A43 or CYP3A5 or CYP2C18 or CYP1B1 or CYP2C9 or CYP2C8 or CYP1A1 or CYP3A4 or CYP3A7 or CYP2C19.
- 4-[(hydroxymethyl)nitrosoamino]-1-(3-pyridinyl)-1-butanone -> 4-(nitrosoamino)-1-(3-pyridinyl)-1-butanone + formaldehyde in the cytosol. 4-[(hydroxymethyl)nitrosoamino]... to 4-(nitrosoamino)-1-(3... conversion, no gene assigned.
- 4-(nitrosoamino)-1-(3-pyridinyl)-1-butanone -> 4-hydroxy-1-(3-pyridinyl)-1-butanone + nitrogen in the cytosol. 4-(nitrosoamino)-1-(3... to 4-hydroxy-1-(3-pyridinyl)-1... conversion, no gene assigned.
- 4-hydroxy-1-(3-pyridinyl)-1-butanone + NADPH + O2 -> 3-succinoylpyridine + H+ + H2O + NADP+ in the cytosol. 4-hydroxy-1-(3-pyridinyl)-1-butanone hydroxylation, no gene assigned.
- 4-(n-nitrosomethylamino)-1-(3-pyridyl)-1-butanone + H+ + NADPH + O2 -> 4-hydroxy-4-(methylnitrosoamino)-1-(3-pyridinyl)-1-butanone + H2O + NADP+ in the cytosol. unspecific monooxygenase (4-(n-nitrosomethylamino)-1-(3-pyridyl)-1-butanone) (EC 1.14.14.1), encoded by CYP2D6 or CYP2E1 or CYP2A13 or CYP2A7 or CYP2A6.
- 4-hydroxy-4-(methylnitrosoamino)-1-(3-pyridinyl)-1-butanone -> 4-oxo-1-(3-pyridyl)-1-butanone + N-nitrosomethanamine in the cytosol. 4-hydroxy-4-(methylnitrosoamino... to 4-oxo-1-(3-pyridyl)-1-butanone conversion, no gene assigned.
- 4-oxo-1-(3-pyridyl)-1-butanone + H+ + NADPH + O2 -> 3-succinoylpyridine + H2O + NADP+ in the cytosol. 4-oxo-1-(3-pyridyl)-1-butanone hydroxylation, no gene assigned.
- 4-(n-nitrosomethylamino)-1-(3-pyridyl)-1-butanone + H+ + NADPH + O2 -> 4-(methylnitrosamino)-1-(1-oxido-3-pyridinyl)-1-butanone + H2O + NADP+ in the cytosol. 4-(n-nitrosomethylamino)-1-(3-pyridyl)-1-butanone hydroxylation, no gene assigned.
- 1-nitronaphthalene + 2 H+ + NADPH + O2 -> 1-nitronaphthalene-5,6-oxide + H2O + NADP+ in the cytosol. cytochrome P450 (1-nitronaphthalene) (EC 1.14.14.1), encoded by CYP3A43 or CYP3A5 or CYP2C18 or CYP1B1 or CYP2C9 or CYP2C8 or CYP1A1 or CYP3A4 or CYP3A7 or CYP2C19.
- 1-nitronaphthalene-5,6-oxide + H2O -> 1-nitro-5,6-dihydroxy-dihydronaphthalene in the cytosol. 1-nitronaphthalene-5,6-oxide hydrolase (EC 3.3.2.9), encoded by EPHX1.
- 1-nitronaphthalene + 2 H+ + NADPH + O2 -> 1-nitronaphthalene-7,8-oxide + H2O + NADP+ in the cytosol. cytochrome P450 (1-nitronaphthalene) (EC 1.14.14.1), encoded by CYP3A43 or CYP3A5 or CYP2C18 or CYP1B1 or CYP2C9 or CYP2C8 or CYP1A1 or CYP3A4 or CYP3A7 or CYP2C19.
- 1-nitronaphthalene + 3 H+ -> 1-nitrosonaphthalene + H2O in the cytosol. 1-nitronaphthalene to 1-nitrosonaphthalene conversion, no gene assigned.
- 1-nitrosonaphthalene + 2 H+ -> N-hydroxy-1-aminonaphthalene in the cytosol. 1-nitrosonaphthalene to N-hydroxy-1-aminonaphthalene conversion, no gene assigned.
- 2 H+ + N-hydroxy-1-aminonaphthalene -> 1-naphthylamine + H2O in the cytosol. N-hydroxy-1-aminonaphthalene to 1-naphthylamine conversion, no gene assigned.
- 1,1-dichloroethylene + H+ + NADPH + O2 -> 2,2-dichloroacetaldehyde + H2O + NADP+ in the cytosol. cytochrome P450 (1,1-dichloroethylene) (EC 1.14.14.1), encoded by CYP3A43 or CYP3A5 or CYP2C18 or CYP1B1 or CYP2C9 or CYP2C8 or CYP1A1 or CYP3A4 or CYP3A7 or CYP2C19.
- 2,2-dichloroacetaldehyde + H2O -> 2,2-dichloro-1,1-ethanediol in the cytosol. 2,2-dichloroacetaldehyde hydrolysis, no gene assigned.
- 1,1-dichloroethylene + H+ + NADPH + O2 -> 1,1-dichloroethylene epoxide + H2O + NADP+ in the cytosol. cytochrome P450 (1,1-dichloroethylene) (EC 1.14.14.1), encoded by CYP3A43 or CYP3A5 or CYP2C18 or CYP1B1 or CYP2C9 or CYP2C8 or CYP1A1 or CYP3A4 or CYP3A7 or CYP2C19.
- 1,1-dichloroethylene + H+ + NADPH + O2 -> chloroacetyl chloride + H2O + NADP+ in the cytosol. cytochrome P450 (1,1-dichloroethylene) (EC 1.14.14.1), encoded by CYP3A43 or CYP3A5 or CYP1B1 or CYP2C9 or CYP2C8 or CYP1A1 or CYP3A4 or CYP3A7 or CYP2C19.
- chloroacetyl chloride + H2O -> chloride + chloroacetic acid + 2 H+ in the cytosol. chloroacetyl chloride hydrolysis, no gene assigned.
- 1,2-dibromoethane + NADPH + O2 -> 2-bromoacetaldehyde + H2O + bromide + NADP+ in the cytosol. 1,2-dibromoethane,NADPH:oxygen oxidoreductase (RH-hydroxylating or -epoxidizing) (EC 1.14.14.1), encoded by CYP2E1.
- PAPS + PNP -> 4-nitrophenyl-sulfate + H+ + PAP in the cytosol. aryl sulfotransferase (PAPS) (EC 2.8.2.1), encoded by SULT1A1 or SULT1A2 or SULT1A4 or SULT1A3.
- debrisoquin + H+ + NADPH + O2 -> 4-hydroxy-debrisoquine + H2O + NADP+ in the cytosol. cytochrome P450 (debrisoquin) (EC 1.14.13.-), encoded by CYP2C9 or CYP2C19.
- H+ + NADPH + O2 + PNP -> 4-nitrocatechol + H2O + NADP+ in the cytosol. cytochrome P450 (PNP) (EC 1.14.13.-), encoded by CYP2E1 or CYP3A4. PMID 9348445.
- H+ + lauric acid + NADPH + O2 -> 12-hydroxydodecanoic acid + H2O + NADP+ in the cytosol. alkane 1-monooxygenase (lauric acid) (EC 1.14.15.3), encoded by CYP4A22 or CYP4A11.
- H+ + myristic acid + NADPH + O2 -> 14-hydroxytetradecanoic acid + H2O + NADP+ in the cytosol. alkane 1-monooxygenase (myristic acid) (EC 1.14.15.3), encoded by CYP4A22 or CYP4A11.
- H+ + NADPH + O2 + palmitate -> 16-hydroxyhexadecanoic acid + H2O + NADP+ in the cytosol. Hexadecanoic acid:fatty acid omega-hydroxylase (EC 1.14.15.3), encoded by CYP4A22 or CYP4A11 or CYP4V2. PMID 19661213.
- coumarin + H+ + NADPH + O2 -> H2O + NADP+ + umbelliferone in the cytosol. unspecific monooxygenase (coumarin) (EC 1.14.14.1), encoded by CYP2A13 or CYP2A7 or CYP2A6.
- antipyrine + H+ + NADPH + 0.5 O2 -> edaravone + methanol + NADP+ in the cytosol. cytochrome P450 (antipyrine) (EC 1.14.14.1), encoded by CYP2C18.
- H+ + NADPH + O2 + omeprazole -> 5-hydroxy-omeprazole + H2O + NADP+ in the cytosol. cytochrome P450 (omeprazole) (EC 1.14.13.-), encoded by CYP2C19.
- H+ + NADPH + O2 + paclitaxel -> 6-hydroxypaclitaxel + H2O + NADP+ in the cytosol. cytochrome P450 (paclitaxel) (EC 1.14.14.1), encoded by CYP2C8.
- H+ + NADPH + O2 + tolbutamide -> 4-hydroxy-tolbutamide + H2O + NADP+ in the cytosol. cytochrome P450 (tolbutamide) (EC 1.14.13.-), encoded by CYP2C9.
- H+ + NADPH + nifedipine + O2 -> H2O + hydroxy-nifedipine + NADP+ in the cytosol. cytochrome P450 (nifedipine) (EC 1.14.13.32), encoded by CYP3A4.
- ebastine + H+ + NADPH + O2 -> H2O + hydroxylated-ebastine + NADP+ in the endoplasmic reticulum. cytochrome P450 (ebastine) (EC 1.14.14.1), encoded by CYP4F12.
- H+ + limonene + NADPH + O2 -> (-)-trans-carveol + H2O + NADP+ in the cytosol. (R)-limonene 6-monooxygenase (limonene) (EC 1.14.14.53), encoded by CYP2C9 or CYP2C19.
- H+ + limonene + NADPH + O2 -> H2O + NADP+ + perillyl alcohol in the cytosol. cytochrome P450 (limonene) (EC 1.14.14.-), encoded by CYP2C9 or CYP2C19.
- (+)-alpha-pinene + H+ + NADPH + O2 -> alpha-pinene-oxide + H2O + NADP+ in the cytosol. cytochrome P450 ((+)-alpha-pinene) (EC 1.14.14.-), encoded by CYP2C9 or CYP2C19.
- 4-nitrophenyl-phosphate + H2O -> Pi + PNP in the extracellular. 4-nitrophenyl phosphate phosphohydrolase (EC 3.1.3.1, 3.1.3.2, 3.1.3.41), encoded by ACP3 or ACP5 or ACP2 or ACP4 or PXYLP1 or ALPL or ACP6 or ALPP or ALPG or ALPI. PMID 11797369, 1730777, 388794.
Boundary reactions, extracellular, leaves the system: lovastatin-hydroxyacid form; pitavastatin-M13.

Genes: CYP3A43, CYP2D6, CYP3A5, CYP2C18, CYP2E1, CYP2J2, CYP1B1, CYP2C9, CYP2C8, CYP1A1, CYP1A2, CYP4B1, CYP3A4, CYP3A7, CYP2S1, CYP4F11, CYP4Z1, CYP4F12, CYP4F8, CYP2B6, CYP2F1, CYP2A13, CYP2A7, CYP2A6, EPHX2, EPHX1, PRDX6, EPX, LPO, PXDN, CYP2C19, MGST1, GSTO2, GSTP1, MGST2, GSTM1, GSTM5, GSTM3, MGST3, GSTO1, GSTM4, GSTA4, GSTA3, GSTA5, GSTK1, GSTM2, GSTA1, GSTA2, DHDH, AKR1C2, AKR1C1, AKR1C3, AKR1C4, AKR7A2, AKR7A3, ALDH3B1, ALDH3A1, ALDH3B2, ALDH1A3, ADH6, ADH1A, ADH7, ADH5, ADH4, ADH1C, UGT2B10, UGT2A3, UGT2B28, UGT3A1, UGT2B4, UGT1A6, UGT3A2, UGT2B7, UGT2A1, UGT2B15, UGT2B17, UGT2B11, UGT1A5, UGT1A9, UGT1A1, UGT1A8, UGT1A10, UGT1A3, UGT1A7, UGT1A4, SULT2A1, CBR1, CBR3, GSTT2B, SULT1A1, SULT1A2, SULT1A4, SULT1A3, CYP4A22, CYP4A11, CYP4V2, ACP3, ACP5, ACP2, ACP4, PXYLP1, ALPL, ACP6, ALPP, ALPG, ALPI